Cardiolipin Biosynthesis CL(14:0/18:2(9Z,12Z)/20:5(5Z,8Z,11Z,14Z,17Z)/16:0) (PW202921)

Organism: Homo sapiens
Category: Metabolic

Summary
Cardiolipin (CL) is an important component of the inner mitochondrial membrane where it constitutes about 20% of the total lipid composition. It is essential for the optimal function of numerous enzymes that are involved in mitochondrial energy metabolism (Wikipedia). Cardiolipin biosynthesis occurs mainly in the mitochondria, but there also exists an alternative synthesis route for CDP-diacylglycerol that takes place in the endoplasmic reticulum. This second route may supplement this pathway. All membrane-localized enzymes are coloured dark green in the image. First, dihydroxyacetone phosphate (or glycerone phosphate) from glycolysis is used by the cytosolic enzyme glycerol-3-phosphate dehydrogenase [NAD(+)] to synthesize sn-glycerol 3-phosphate. Second, the mitochondrial outer membrane enzyme glycerol-3-phosphate acyltransferase esterifies an acyl-group to the sn-1 position of sn-glycerol 3-phosphate to form 1-acyl-sn-glycerol 3-phosphate (lysophosphatidic acid or LPA). Third, the enzyme 1-acyl-sn-glycerol-3-phosphate acyltransferase converts LPA into phosphatidic acid (PA or 1,2-diacyl-sn-glycerol 3-phosphate) by esterifying an acyl-group to the sn-2 position of the glycerol backbone. PA is then transferred to the inner mitochondrial membrane to continue cardiolipin synthesis. Fourth, magnesium-dependent phosphatidate cytidylyltransferase catalyzes the conversion of PA into CDP-diacylglycerol. Fifth, CDP-diacylglycerol--glycerol-3-phosphate 3-phosphatidyltransferase synthesizes phosphatidylglycerophosphate (PGP). Sixth, phosphatidylglycerophosphatase and protein-tyrosine phosphatase dephosphorylates PGP to form phosphatidylglycerol (PG). Last, cardiolipin synthase catalyzes the synthesis of cardiolipin by transferring a phosphatidyl group from a second CDP-diacylglycerol to PG. It requires a divalent metal cation cofactor.

Proteins
Glycerol-3-phosphate dehydrogenase [NAD(+)], cytoplasmic (GPD1, P21695); 1-Acyl-sn-glycerol-3-phosphate acyltransferase epsilon (AGPAT5, Q9NUQ2); Phosphatidate cytidylyltransferase 2 (CDS2, O95674); CDP-diacylglycerol--glycerol-3-phosphate 3-phosphatidyltransferase, mitochondrial (PGS1, Q32NB8); Phosphatidylglycerophosphatase and protein-tyrosine phosphatase 1 (PTPMT1, Q8WUK0); Cardiolipin synthase (CRLS1, Q9UJA2); Glycerol-3-phosphate acyltransferase

Genes in the diagram
GPAM

Metabolites
CDP-DG(14:0/18:2(9Z,12Z)); Coenzyme A; Cytidine monophosphate; Cytidine triphosphate; Dihydroxyacetone phosphate; Glycerol 3-phosphate; Hydrogen Ion; Linoleoyl-CoA; LysoPA(14:0/0:0); NAD; NADH; PA(14:0/18:2(9Z,12Z)); PG(16:0/16:0); PGP(14:0/18:2(9Z,12Z)); Phosphate; Pyrophosphate; Tetradecanoyl-CoA ; Water

Reactions among these elements
1. Dihydroxyacetone phosphate + NADH => Glycerol 3-phosphate + NAD; catalyst: Glycerol-3-phosphate dehydrogenase [NAD(+)], cytoplasmic (GPD1)
2. CDP-DG(14:0/18:2(9Z,12Z)) + Glycerol 3-phosphate => PGP(14:0/18:2(9Z,12Z)) + Cytidine monophosphate; catalyst: CDP-diacylglycerol--glycerol-3-phosphate 3-phosphatidyltransferase, mitochondrial
3. Tetradecanoyl-CoA  + Glycerol 3-phosphate => Coenzyme A + LysoPA(14:0/0:0); catalyst: Glycerol-3-phosphate acyltransferase (GPAM), glycerol-3-phosphate acyltransferase
4. LysoPA(14:0/0:0) + Linoleoyl-CoA => Coenzyme A + PA(14:0/18:2(9Z,12Z)); catalyst: 1-Acyl-sn-glycerol-3-phosphate acyltransferase epsilon

References
PMID 16678169, PMID 21173190, PMID 22409430, PMID 18238778, PMID 16460752